One subsystem of AGORA2 Bacillus cereus BAG3O 2, a genome-scale metabolic model of Bacillus cereus BAG3O 2, version 2.01: 11 reactions and 39 genes.

- 3,4-Dihydroxymandelaldehyde + H+ + NADH <-> 3,4-Dihydroxyphenylethyleneglycol + NAD+ in the cytosol. 3, 4-Dihydroxyphenylethyleneglycol:NAD+ Oxidoreductase (EC 1.1.1.1), encoded by WP_001158663.1 or IE1_RS17160 or IE1_RS05915 or WP_000645266.1 or WP_000644547.1 or IE1_RS14675 or WP_000901737.1 or IE1_RS28025.
- 3-Hydroxyphenylacetate + H+ + NADH + O2 -> (3,4-dihydroxyphenyl)acetate + H2O + NAD+ in the cytosol. 3-Hydroxyphenylacetate,NADH:oxygen oxidoreductase (3-hydroxylating) (EC 1.14.13.3), encoded by IE1_RS15280.
- Maleylpyruvate <-> 3-Fumarylpyruvate in the cytosol. 3-Maleylpyruvate cis-trans-isomerase, encoded by WP_000727342.1 or WP_001987511.1 or WP_000710059.1 or WP_001214202.1.
- NAD+ + Prephenate -> 3-(4-hydroxyphenyl)pyruvate + CO2 + NADH in the cytosol. prephenate dehydrogenase (EC 1.3.1.12), encoded by 1053182.3.2648_15.peg.
- 3-(4-hydroxyphenyl)pyruvate + O2 -> CO2 + homogentisate in the cytosol. 4-Hydroxyphenylpyruvate:Oxygen Oxidoreductase (EC 1.13.11.27), encoded by (IE1_RS26480 or WP_000810922.1) or (IE1_RS26480 or WP_000810922.1).
- homogentisate + O2 -> 4-maleylacetoacetate + H+ in the cytosol. Homogentisate:Oxygen 1, 2-Oxidoreductase (Decyclizing) (EC 1.13.11.5), encoded by IE1_RS26470 or WP_043328716.1.
- 2 3-(4-hydroxyphenyl)pyruvate + O2 -> 2 4-hydroxyphenylacetate + 2 CO2 in the cytosol. 4-Hydroxyphenylpyruvate:oxygen oxidoreductase (decarboxylating), encoded by WP_000467239.1.
- 4-hydroxyphenylacetate + H+ + NADH + O2 -> (3,4-dihydroxyphenyl)acetate + H2O + NAD+ in the cytosol. 4-hydroxyphenylacetate,nadh[c]:oxygen oxidoreductase (3-hydroxylating) (EC 1.14.13.3), encoded by IE1_RS15280.
- 2-Oxoglutarate + L-tyrosine <-> 3-(4-hydroxyphenyl)pyruvate + L-glutamate in the cytosol. Tyrosine Transaminase (EC 2.6.1.1, 2.6.1.5, 2.6.1.57, 2.6.1.9), encoded by 1053182.3.1774_21.peg or 1053182.3.2544_21.peg or 1053182.3.2647_17_20.peg or 1053182.3.2647_17_20.peg or 1053182.3.2857_21.peg or 1053182.3.2923_21.peg or 1053182.3.3044_21.peg or 1053182.3.3067_21.peg or 1053182.3.3680_21.peg or 1053182.3.4052_16_21.peg or 1053182.3.4052_16_21.peg or 1053182.3.4079_17_20.peg or 1053182.3.4079_17_20.peg.
- NADP+ + Prephenate -> 3-(4-hydroxyphenyl)pyruvate + CO2 + NADPH in the cytosol. PrephenateNADP+ oxidoreductase(decarboxylating) (EC 1.3.1.13), encoded by IE1_RS13265 or WP_001228131.1.
- ATP + H+ + Protein tyrosine <-> Protein Tyrosine Phosphate + ADP in the cytosol. ATP:[protein]-L-tyrosine O-phosphotransferase (receptor-type), encoded by WP_050552124.1 or WP_000270694.1 or WP_001220607.1 or WP_000817974.1 or WP_000884380.1 or WP_000886978.1 or WP_000488144.1 or WP_000644071.1.

Genes: WP_001158663.1, IE1_RS17160, IE1_RS05915, WP_000645266.1, WP_000644547.1, IE1_RS14675, WP_000901737.1, IE1_RS28025, IE1_RS26480, WP_000810922.1, WP_000467239.1, IE1_RS15280, IE1_RS26470, WP_043328716.1, WP_000727342.1, WP_001987511.1, WP_000710059.1, WP_001214202.1, 1053182.3.2648_15.peg, IE1_RS13265, WP_001228131.1, WP_050552124.1, WP_000270694.1, WP_001220607.1, WP_000817974.1, WP_000884380.1, WP_000886978.1, WP_000488144.1, WP_000644071.1, 1053182.3.1774_21.peg, 1053182.3.2544_21.peg, 1053182.3.2647_17_20.peg, 1053182.3.2857_21.peg, 1053182.3.2923_21.peg, 1053182.3.3044_21.peg, 1053182.3.3067_21.peg, 1053182.3.3680_21.peg, 1053182.3.4052_16_21.peg, 1053182.3.4079_17_20.peg

Subsystem: Tyrosine metabolism